Pathway: Metabolic pathways - Photorhabdus luminescens (part 9 of 9)
KEGG pathway plui01100
Organism: Photorhabdus luminescens (Prokaryotes > Bacteria > Enterobacteria > Photorhabdus)
Derived from the reference map by orthology, which does not show that the pathway is active here.

## Further reactions
Pyridoxal <=> Pyridoxamine. Pyridoxamine + H2O + Oxygen <=> Pyridoxal + Ammonia + Hydrogen peroxide (R01710, EC 1.4.3.5). Catalysed by pyridoxamine 5'-phosphate oxidase: pdxH.
Pyridoxal <=> Pyridoxine. Pyridoxine + Oxygen <=> Pyridoxal + Hydrogen peroxide (R01711, EC 1.4.3.5). Catalysed by pyridoxamine 5'-phosphate oxidase: pdxH.
(R)-S-Lactoylglutathione <=> (R)-Lactate. (R)-S-Lactoylglutathione + H2O <=> Glutathione + (R)-Lactate (R01736, EC 3.1.2.6). Catalysed by hydroxyacylglutathione hydrolase: gloB (CE143_04985), CE143_08875.
O-Acetyl-L-homoserine <=> L-Homoserine. Acetyl-CoA + L-Homoserine <=> CoA + O-Acetyl-L-homoserine (R01776, EC 2.3.1.31). Catalysed by homoserine O-succinyltransferase/O-acetyltransferase: CE143_02385.
O-Acetyl-L-homoserine <=> L-Homocysteine. O-Acetyl-L-homoserine + Thiosulfate + Thioredoxin + H+ <=> L-Homocysteine + Sulfite + Thioredoxin disulfide + Acetate (R02026). Catalysed by cystathionine gamma-synthase: CE143_24160; O-acetylhomoserine (thiol)-lyase: CE143_17860.
Imidazole-4-acetaldehyde <=> Imidazole-4-acetate. Imidazole-4-acetaldehyde + NAD+ + H2O <=> Imidazole-4-acetate + NADH + H+ (R04065, EC 1.2.1.3). Catalysed by aldehyde dehydrogenase (NAD+): CE143_18655.
D-Mannitol 1-phosphate <=> D-Fructose 6-phosphate. D-Mannitol 1-phosphate + NAD+ <=> D-Fructose 6-phosphate + NADH + H+ (R00758, EC 1.1.1.17). Catalysed by mannitol-1-phosphate 5-dehydrogenase: CE143_11545.
(S)-Lactaldehyde <=> Methylglyoxal. (S)-Lactaldehyde + NAD+ <=> Methylglyoxal + NADH + H+ (R10715, EC 1.1.1.6). Catalysed by glycerol dehydrogenase: gldA.
Nicotinamide-beta-riboside <=> Nicotinamide. Nicotinamide-beta-riboside + Orthophosphate <=> Nicotinamide + alpha-D-Ribose 1-phosphate (R02294, EC 2.4.2.1). Catalysed by purine-nucleoside phosphorylase: deoD.
Nicotinamide-beta-riboside <=> Nicotinamide D-ribonucleotide. Nicotinamide D-ribonucleotide + H2O <=> Nicotinamide-beta-riboside + Orthophosphate (R02323, EC 3.1.3.5). Catalysed by 5'-nucleotidase: CE143_08050; 5'/3'-nucleotidase: CE143_04020; 5'-nucleotidase / UDP-sugar diphosphatase: ushA.
Nicotinamide D-ribonucleotide <=> NAD+. NAD+ + H2O <=> AMP + Nicotinamide D-ribonucleotide (R00103, EC 3.6.1.22, 3.6.1.9). Catalysed by NAD+ diphosphatase: nudC; nucleoside triphosphate diphosphatase: CE143_04835.
Nicotinamide D-ribonucleotide <=> NAD+. ATP + Nicotinamide D-ribonucleotide <=> Diphosphate + NAD+ (R00137, EC 2.7.7.1, 2.7.7.18). Catalysed by nicotinate-nucleotide adenylyltransferase: CE143_06540; HTH-type transcriptional regulator, transcriptional repressor of NAD biosynthesis genes: CE143_03225.
Nicotinamide D-ribonucleotide <=> Nicotinate D-ribonucleotide. Nicotinamide D-ribonucleotide + H2O <=> Nicotinate D-ribonucleotide + Ammonia (R02322, EC 3.5.1.42). Catalysed by nicotinamide-nucleotide amidase: CE143_06235.
Nicotinamide-beta-riboside <=> Nicotinamide D-ribonucleotide. ATP + Nicotinamide-beta-riboside <=> ADP + Nicotinamide D-ribonucleotide (R02324, EC 2.7.1.22). Catalysed by HTH-type transcriptional regulator, transcriptional repressor of NAD biosynthesis genes: CE143_03225.
Deoxycytidine <=> Deoxyuridine. Deoxycytidine + H2O <=> Deoxyuridine + Ammonia (R02485, EC 3.5.4.5). Catalysed by cytidine deaminase: CE143_07965, CE143_09855, CE143_11570.
Deoxyuridine <=> dUMP. ATP + Deoxyuridine <=> ADP + dUMP (R02099, EC 2.7.1.21). Catalysed by thymidine kinase: CE143_12630.
Deoxyuridine <=> dUMP. dUMP + H2O <=> Deoxyuridine + Orthophosphate (R02102, EC 3.1.3.5, 3.1.3.89). Catalysed by 5'-nucleotidase: CE143_08050; 5'/3'-nucleotidase: CE143_04020; 5'-deoxynucleotidase: CE143_15850; 5'-nucleotidase / UDP-sugar diphosphatase: ushA.
Deoxyuridine <=> Uracil. Deoxyuridine + Orthophosphate <=> Uracil + 2-Deoxy-D-ribose 1-phosphate (R02484, EC 2.4.2.3, 2.4.2.4, 2.4.2.1). Catalysed by uridine phosphorylase: CE143_22430; thymidine phosphorylase: deoA; purine-nucleoside phosphorylase: deoD.
(R)-Lactaldehyde <=> Methylglyoxal. (R)-Lactaldehyde + NAD+ <=> Methylglyoxal + NADH + H+ (R02527, EC 1.1.1.79). Catalysed by glyoxylate/hydroxypyruvate reductase: CE143_10690.
(R)-S-Lactoylglutathione <=> Methylglyoxal. (R)-S-Lactoylglutathione <=> Glutathione + Methylglyoxal (R02530, EC 4.4.1.5). Catalysed by lactoylglutathione lyase: CE143_13210.
Mannitol <=> D-Mannitol 1-phosphate. Protein N(pi)-phospho-L-histidine + Mannitol <=> Protein histidine + D-Mannitol 1-phosphate (R02704, EC 2.7.1.197). Catalysed by mannitol PTS system EIICBA or EIICB component: CE143_11540.
beta-D-Fructose 6-phosphate <=> alpha-D-Glucose 6-phosphate. alpha-D-Glucose 6-phosphate <=> beta-D-Fructose 6-phosphate (R02740, EC 5.3.1.9). Catalysed by glucose-6-phosphate isomerase: CE143_02475.
2-Deoxy-D-ribose 1-phosphate <=> 2-Deoxy-D-ribose 5-phosphate (R02749, EC 5.4.2.7). Catalysed by phosphopentomutase: deoB.
2-Deoxy-D-ribose 5-phosphate <=> D-Glyceraldehyde 3-phosphate. 2-Deoxy-D-ribose 5-phosphate <=> D-Glyceraldehyde 3-phosphate + Acetaldehyde (R01066, EC 4.1.2.4). Catalysed by deoxyribose-phosphate aldolase: CE143_03110.
2-Deoxy-D-ribose 5-phosphate <=> Deoxyribose. 2-Deoxy-D-ribose 5-phosphate + ADP <=> Deoxyribose + ATP (R02750, EC 2.7.1.15). Catalysed by ribokinase: CE143_00280.
3-Oxoacyl-[acyl-carrier protein] <=> (3R)-3-Hydroxyacyl-[acyl-carrier protein]. (3R)-3-Hydroxyacyl-[acyl-carrier protein] + NADP+ <=> 3-Oxoacyl-[acyl-carrier protein] + NADPH + H+ (R02767, EC 1.1.1.100). Catalysed by 3-oxoacyl-[acyl-carrier protein] reductase: CE143_07935, CE143_10580, fabG, CE143_23685.
(3R)-3-Hydroxyacyl-[acyl-carrier protein] <=> trans-2,3-Dehydroacyl-[acyl-carrier protein]. (3R)-3-Hydroxyacyl-[acyl-carrier protein] <=> trans-2,3-Dehydroacyl-[acyl-carrier protein] + H2O (R10208, EC 4.2.1.59). Catalysed by 3-hydroxyacyl-[acyl-carrier protein] dehydratase / trans-2-decenoyl-[acyl-carrier protein] isomerase: CE143_08975; 3-hydroxyacyl-[acyl-carrier-protein] dehydratase: fabZ, CE143_10595.
UDP-N-acetylmuramoyl-L-alanine <=> UDP-N-acetylmuramoyl-L-alanyl-D-glutamate. ATP + UDP-N-acetylmuramoyl-L-alanine + D-Glutamate <=> ADP + Orthophosphate + UDP-N-acetylmuramoyl-L-alanyl-D-glutamate (R02783, EC 6.3.2.9). Catalysed by UDP-N-acetylmuramoylalanine--D-glutamate ligase: CE143_18455.
UDP-N-acetylmuramoyl-L-alanyl-gamma-D-glutamyl-L-lysine <=> UDPMurNAc(oyl-L-Ala-D-gamma-Glu-L-Lys-D-Ala-D-Ala). ATP + UDP-N-acetylmuramoyl-L-alanyl-gamma-D-glutamyl-L-lysine + D-Alanyl-D-alanine <=> ADP + Orthophosphate + UDPMurNAc(oyl-L-Ala-D-gamma-Glu-L-Lys-D-Ala-D-Ala) (R04573, EC 6.3.2.10). Catalysed by UDP-N-acetylmuramoyl-tripeptide--D-alanyl-D-alanine ligase: CE143_18465.
UDPMurNAc(oyl-L-Ala-D-gamma-Glu-L-Lys-D-Ala-D-Ala) <=> MurAc(oyl-L-Ala-D-gamma-Glu-L-Lys-D-Ala-D-Ala)-diphospho-undecaprenol. UDPMurNAc(oyl-L-Ala-D-gamma-Glu-L-Lys-D-Ala-D-Ala) + di-trans,poly-cis-Undecaprenyl phosphate <=> UMP + MurAc(oyl-L-Ala-D-gamma-Glu-L-Lys-D-Ala-D-Ala)-diphospho-undecaprenol (R05629, EC 2.7.8.13). Catalysed by phospho-N-acetylmuramoyl-pentapeptide-transferase: CE143_18460.
MurAc(oyl-L-Ala-D-gamma-Glu-L-Lys-D-Ala-D-Ala)-diphospho-undecaprenol <=> Undecaprenyl-diphospho-N-acetylmuramoyl-(N-acetylglucosamine)-L-alanyl-gamma-D-glutamyl-L-lysyl-D-alanyl-D-alanine. MurAc(oyl-L-Ala-D-gamma-Glu-L-Lys-D-Ala-D-Ala)-diphospho-undecaprenol + UDP-N-acetyl-alpha-D-glucosamine <=> Undecaprenyl-diphospho-N-acetylmuramoyl-(N-acetylglucosamine)-L-alanyl-gamma-D-glutamyl-L-lysyl-D-alanyl-D-alanine + UDP (R05662, EC 2.4.1.227). Catalysed by UDP-N-acetylglucosamine--N-acetylmuramyl-(pentapeptide) pyrophosphoryl-undecaprenol N-acetylglucosamine transferase: murG.
XTP <=> Xanthosine 5'-phosphate. XTP + H2O <=> Xanthosine 5'-phosphate + Diphosphate (R02720, EC 3.6.1.66). Catalysed by XTP/dITP diphosphohydrolase: CE143_05860.
Pantetheine <=> Pantetheine 4'-phosphate. ATP + Pantetheine <=> ADP + Pantetheine 4'-phosphate (R02971, EC 2.7.1.33). Catalysed by type I pantothenate kinase: CE143_24010.
UDP-N-acetylmuramoyl-L-alanine <=> UDP-N-acetylmuramate. ATP + UDP-N-acetylmuramate + L-Alanine <=> ADP + Orthophosphate + UDP-N-acetylmuramoyl-L-alanine (R03193, EC 6.3.2.8). Catalysed by UDP-N-acetylmuramate--alanine ligase: CE143_18440.
O-Acetyl-L-homoserine <=> L-Cystathionine. O-Acetyl-L-homoserine + L-Cysteine <=> L-Cystathionine + Acetate (R03217, EC 2.5.1.48). Catalysed by cystathionine gamma-synthase: CE143_24160.
4-Trimethylammoniobutanal <=> 4-Trimethylammoniobutanoate. 4-Trimethylammoniobutanal + NAD+ + H2O <=> 4-Trimethylammoniobutanoate + NADH + H+ (R03283, EC 1.2.1.3). Catalysed by aldehyde dehydrogenase (NAD+): CE143_18655.
3-Hydroxyphenylacetate <=> 3,4-Dihydroxyphenylacetate. 3-Hydroxyphenylacetate + Oxygen + NADH + H+ <=> 3,4-Dihydroxyphenylacetate + NAD+ + H2O (R03299, EC 1.14.14.9). Catalysed by 4-hydroxyphenylacetate 3-monooxygenase: CE143_01060, CE143_02970, hpaB; flavin reductase (NADH): hpaC.
Pseudouridine <=> Pseudouridine 5'-phosphate. ATP + Pseudouridine <=> ADP + Pseudouridine 5'-phosphate (R03315, EC 2.7.1.83). Catalysed by pseudouridine kinase: CE143_02605.
3-(2,3-Dihydroxyphenyl)propanoate <=> 2-Hydroxy-6-oxonona-2,4-diene-1,9-dioate. 3-(2,3-Dihydroxyphenyl)propanoate + Oxygen <=> 2-Hydroxy-6-oxonona-2,4-diene-1,9-dioate (R04376, EC 1.13.11.16). Catalysed by 2,3-dihydroxyphenylpropionate 1,2-dioxygenase: CE143_11300.
2',3'-Cyclic AMP <=> 3'-AMP. 2',3'-Cyclic AMP + H2O <=> 3'-AMP (R03537, EC 3.1.4.16). Catalysed by 2',3'-cyclic-nucleotide 2'-phosphodiesterase / 3'-nucleotidase: CE143_19680.
3'-AMP <=> Adenosine. 3'-AMP + H2O <=> Adenosine + Orthophosphate (R01562, EC 3.1.3.6). Catalysed by 2',3'-cyclic-nucleotide 2'-phosphodiesterase / 3'-nucleotidase: CE143_19680; 5'/3'-nucleotidase: CE143_04020.
2',3'-Cyclic UMP <=> 3'-UMP. 2',3'-Cyclic UMP + H2O <=> 3'-UMP (R03538, EC 3.1.4.16). Catalysed by 2',3'-cyclic-nucleotide 2'-phosphodiesterase / 3'-nucleotidase: CE143_19680.
3'-UMP <=> Uridine. 3'-UMP + H2O <=> Uridine + Orthophosphate (R01877, EC 3.1.3.6). Catalysed by 2',3'-cyclic-nucleotide 2'-phosphodiesterase / 3'-nucleotidase: CE143_19680; 5'/3'-nucleotidase: CE143_04020.
Cyanate <=> Carbamate. Cyanate + H+ + HCO3- <=> CO2 + Carbamate (R03546, EC 4.2.1.104). Catalysed by cyanate lyase: cynS (CE143_00545).
Carbamate <=> Carbamoyl phosphate. ATP + Carbamate <=> ADP + Carbamoyl phosphate (R01395, EC 6.3.5.5). Catalysed by carbamoyl-phosphate synthase large subunit: carB; carbamoyl-phosphate synthase small subunit: CE143_03425.
L-Selenocysteine <=> L-Alanine + Hydrogen selenide. L-Selenocysteine + Reduced acceptor <=> Hydrogen selenide + L-Alanine + Acceptor (R03599, EC 4.4.1.16). Catalysed by cysteine desulfurase / selenocysteine lyase: CE143_13295.
Hydrogen selenide <=> Selenophosphoric acid. ATP + Hydrogen selenide + H2O <=> AMP + Selenophosphoric acid + Orthophosphate (R03595, EC 2.7.9.3). Catalysed by selenide, water dikinase: CE143_12945.
Selenophosphoric acid <=> L-Selenocysteinyl-tRNA(Sec). L-Seryl-tRNA(Sec) + Selenophosphoric acid <=> L-Selenocysteinyl-tRNA(Sec) + Orthophosphate (R08219, EC 2.9.1.1). Catalysed by L-seryl-tRNA(Ser) seleniumtransferase: CE143_25050.
Glutaminyl-tRNA <=> L-Glutamine. ATP + L-Glutamine + tRNA(Gln) <=> AMP + Diphosphate + Glutaminyl-tRNA (R03652, EC 6.1.1.18). Catalysed by glutaminyl-tRNA synthetase: CE143_06670.
Phylloquinone <=> Phylloquinol. Phylloquinone + NADH + H+ <=> Phylloquinol + NAD+ (R03816, EC 1.6.5.2). Catalysed by NAD(P)H dehydrogenase (quinone): wrbA.
2',3'-Cyclic CMP <=> 3'-CMP. 2',3'-Cyclic CMP + H2O <=> 3'-CMP (R03929, EC 3.1.4.16). Catalysed by 2',3'-cyclic-nucleotide 2'-phosphodiesterase / 3'-nucleotidase: CE143_19680.
3'-CMP <=> Cytidine. 3'-CMP + H2O <=> Cytidine + Orthophosphate (R02370, EC 3.1.3.6). Catalysed by 2',3'-cyclic-nucleotide 2'-phosphodiesterase / 3'-nucleotidase: CE143_19680; 5'/3'-nucleotidase: CE143_04020.
3-Hydroxyisovaleryl-CoA <=> 3-Methylcrotonyl-CoA. 3-Hydroxyisovaleryl-CoA <=> 3-Methylcrotonyl-CoA + H2O (R04137, EC 4.2.1.17). Catalysed by 3-hydroxyacyl-CoA dehydrogenase / enoyl-CoA hydratase / 3-hydroxybutyryl-CoA epimerase: fadJ; 3-hydroxyacyl-CoA dehydrogenase / enoyl-CoA hydratase / 3-hydroxybutyryl-CoA epimerase / enoyl-CoA isomerase: CE143_22355.
Globoside <=> alpha-D-Galactosyl-(1->4)-beta-D-galactosyl-(1->4)-beta-D-glucosyl-(1<->1)-ceramide. alpha-D-Galactosyl-(1->4)-beta-D-galactosyl-(1->4)-beta-D-glucosyl-(1<->1)-ceramide + N-Acetyl-D-galactosamine <=> Globoside + H2O (R04184, EC 3.2.1.52). Catalysed by hexosaminidase: CE143_06695.
(2S,3S)-3-Hydroxy-2-methylbutanoyl-CoA <=> 2-Methylacetoacetyl-CoA. (2S,3S)-3-Hydroxy-2-methylbutanoyl-CoA + NAD+ <=> 2-Methylacetoacetyl-CoA + NADH + H+ (R04203, EC 1.1.1.35). Catalysed by 3-hydroxyacyl-CoA dehydrogenase / enoyl-CoA hydratase / 3-hydroxybutyryl-CoA epimerase: fadJ; 3-hydroxyacyl-CoA dehydrogenase / enoyl-CoA hydratase / 3-hydroxybutyryl-CoA epimerase / enoyl-CoA isomerase: CE143_22355.
(2S,3S)-3-Hydroxy-2-methylbutanoyl-CoA <=> 2-Methylbut-2-enoyl-CoA. (2S,3S)-3-Hydroxy-2-methylbutanoyl-CoA <=> 2-Methylbut-2-enoyl-CoA + H2O (R04204, EC 4.2.1.17). Catalysed by 3-hydroxyacyl-CoA dehydrogenase / enoyl-CoA hydratase / 3-hydroxybutyryl-CoA epimerase: fadJ; 3-hydroxyacyl-CoA dehydrogenase / enoyl-CoA hydratase / 3-hydroxybutyryl-CoA epimerase / enoyl-CoA isomerase: CE143_22355.
N-Acetyl-D-galactosaminyl-(N-acetylneuraminyl)-D-galactosyl-D-glucosylceramide <=> GM3. N-Acetyl-D-galactosaminyl-(N-acetylneuraminyl)-D-galactosyl-D-glucosylceramide + H2O <=> GM3 + N-Acetyl-D-galactosamine (R04586, EC 3.2.1.52). Catalysed by hexosaminidase: CE143_06695.
3-(3-Hydroxyphenyl)propanoic acid <=> 3-(2,3-Dihydroxyphenyl)propanoate. 3-(3-Hydroxyphenyl)propanoic acid + Oxygen + NADH + H+ <=> 3-(2,3-Dihydroxyphenyl)propanoate + H2O + NAD+ (R06786, EC 1.14.13.127). Catalysed by 3-(3-hydroxy-phenyl)propionate hydroxylase: CE143_07305.
Phenylpropanoate <=> cis-3-(Carboxy-ethyl)-3,5-cyclo-hexadiene-1,2-diol. Phenylpropanoate + Oxygen + NADH + H+ <=> cis-3-(Carboxy-ethyl)-3,5-cyclo-hexadiene-1,2-diol + NAD+ (R06782, EC 1.14.12.19). Catalysed by 3-phenylpropionate/trans-cinnamate dioxygenase ferredoxin reductase component: CE143_11305; 3-phenylpropionate/trans-cinnamate dioxygenase subunit alpha: CE143_11280; 3-phenylpropionate/trans-cinnamate dioxygenase subunit beta: CE143_11285; 3-phenylpropionate/trans-cinnamate dioxygenase ferredoxin component: CE143_11290.
cis-3-(Carboxy-ethyl)-3,5-cyclo-hexadiene-1,2-diol <=> 3-(2,3-Dihydroxyphenyl)propanoate. cis-3-(Carboxy-ethyl)-3,5-cyclo-hexadiene-1,2-diol + NAD+ <=> 3-(2,3-Dihydroxyphenyl)propanoate + NADH + H+ (R06784, EC 1.3.1.87). Catalysed by 2,3-dihydroxy-2,3-dihydrophenylpropionate dehydrogenase: CE143_11295.
5-Hydroxyindoleacetaldehyde <=> 5-Hydroxyindoleacetate. 5-Hydroxyindoleacetaldehyde + NAD+ + H2O <=> 5-Hydroxyindoleacetate + H+ + NADH (R04903, EC 1.2.1.3). Catalysed by aldehyde dehydrogenase (NAD+): CE143_18655.
Se-Methyl-L-selenocysteine <=> Methaneselenol. Se-Methyl-L-selenocysteine + H2O <=> Pyruvate + Ammonia + Methaneselenol (R09366, EC 4.4.1.1). Catalysed by cystathionine gamma-lyase: CE143_03130.
L-Selenocysteine <=> L-Selenocystathionine. O-Phosphorylhomoserine + L-Selenocysteine <=> L-Selenocystathionine + Orthophosphate (R04944, EC 2.5.1.48). Catalysed by cystathionine gamma-synthase: CE143_24160.
L-Selenocystathionine <=> Selenohomocysteine. L-Selenocystathionine + H2O <=> Selenohomocysteine + Ammonia + Pyruvate (R04941, EC 4.4.1.13). Catalysed by cysteine-S-conjugate beta-lyase: CE143_19770.
Selenohomocysteine <=> L-Selenomethionine. Selenohomocysteine + 5-Methyltetrahydropteroyltri-L-glutamate <=> L-Selenomethionine + Tetrahydropteroyltri-L-glutamate (R09365, EC 2.1.1.14). Catalysed by 5-methyltetrahydropteroyltriglutamate--homocysteine methyltransferase: CE143_22445.
L-Selenomethionine <=> Methaneselenol. L-Selenomethionine + H2O <=> Methaneselenol + Ammonia + 2-Oxobutanoate (R04770, EC 4.4.1.1). Catalysed by cystathionine gamma-lyase: CE143_03130.
L-Selenomethionine <=> Selenomethionyl-tRNA(Met). ATP + L-Selenomethionine + tRNA(Met) <=> AMP + Diphosphate + Selenomethionyl-tRNA(Met) (R04773, EC 6.1.1.10). Catalysed by methionyl-tRNA synthetase: metG (CE143_07980).
L-Selenocysteine <=> L-Selenocystathionine. O-Succinyl-L-homoserine + L-Selenocysteine <=> L-Selenocystathionine + Succinate (R04946, EC 2.5.1.48). Catalysed by cystathionine gamma-synthase: CE143_24160.
GA2 <=> Lactosylceramide. GA2 + H2O <=> Lactosylceramide + N-Acetyl-D-galactosamine (R03492, EC 3.2.1.52). Catalysed by hexosaminidase: CE143_06695.
2',3'-Cyclic GMP <=> Guanosine 3'-phosphate. 2',3'-Cyclic GMP + H2O <=> Guanosine 3'-phosphate (R05135, EC 3.1.4.16). Catalysed by 2',3'-cyclic-nucleotide 2'-phosphodiesterase / 3'-nucleotidase: CE143_19680.
Guanosine 3'-phosphate <=> Guanosine. Guanosine 3'-phosphate + H2O <=> Guanosine + Orthophosphate (R02148, EC 3.1.3.6). Catalysed by 2',3'-cyclic-nucleotide 2'-phosphodiesterase / 3'-nucleotidase: CE143_19680; 5'/3'-nucleotidase: CE143_04020.
trans-3-Chloroacrylic acid <=> trans-3-Chloroallyl aldehyde. trans-3-Chloroallyl aldehyde + H2O <=> trans-3-Chloroacrylic acid + 2 H+ (R05237, EC 1.2.1.3). Catalysed by aldehyde dehydrogenase (NAD+): CE143_18655.
trans-3-Chloroallyl aldehyde <=> trans-3-Chloro-2-propene-1-ol. trans-3-Chloro-2-propene-1-ol + NAD+ <=> trans-3-Chloroallyl aldehyde + NADH + H+ (R05233, EC 1.1.1.1). Catalysed by S-(hydroxymethyl)glutathione dehydrogenase / alcohol dehydrogenase: CE143_02695; acetaldehyde dehydrogenase / alcohol dehydrogenase: CE143_12625; alcohol dehydrogenase: CE143_08035.
cis-3-Chloroacrylic acid <=> cis-3-Chloroallyl aldehyde. cis-3-Chloroallyl aldehyde + H2O <=> cis-3-Chloroacrylic acid + 2 H+ (R05238, EC 1.2.1.3). Catalysed by aldehyde dehydrogenase (NAD+): CE143_18655.
cis-3-Chloroallyl aldehyde <=> cis-3-Chloro-2-propene-1-ol. cis-3-Chloro-2-propene-1-ol + NAD+ <=> cis-3-Chloroallyl aldehyde + NADH + H+ (R05234, EC 1.1.1.1). Catalysed by S-(hydroxymethyl)glutathione dehydrogenase / alcohol dehydrogenase: CE143_02695; acetaldehyde dehydrogenase / alcohol dehydrogenase: CE143_12625; alcohol dehydrogenase: CE143_08035.
Chloroacetic acid <=> Chloroacetaldehyde. Chloroacetaldehyde + NAD+ + H2O <=> Chloroacetic acid + NADH + H+ (R05286, EC 1.2.1.3). Catalysed by aldehyde dehydrogenase (NAD+): CE143_18655.
4-Chlorophenol <=> 4-Chlorocatechol. 4-Chlorophenol + Oxygen + NADPH + H+ <=> 4-Chlorocatechol + NADP+ + H2O (R05441, EC 1.14.13.20). Catalysed by 2,4-dichlorophenol 6-monooxygenase: CE143_03060.
Reduced riboflavin <=> Riboflavin. Reduced riboflavin + NADP+ <=> Riboflavin + NADPH + H+ (R05707, EC 1.5.1.41). Catalysed by NAD(P)H-flavin reductase: CE143_22365.
Cobalt-precorrin 3 <=> Cobalt-precorrin 4. Cobalt-precorrin 3 + S-Adenosyl-L-methionine <=> Cobalt-precorrin 4 + S-Adenosyl-L-homocysteine (R05809, EC 2.1.1.131). Catalysed by precorrin-3B C17-methyltransferase / cobalt-factor III methyltransferase: cobJ.
N-Acetyl-D-galactosamine <=> N-Acetyl-D-galactosamine 6-phosphate. N-Acetyl-D-galactosamine + Protein N(pi)-phospho-L-histidine <=> N-Acetyl-D-galactosamine 6-phosphate + Protein histidine (R08366, EC 2.7.1.-). Catalysed by N-acetylgalactosamine PTS system EIIA component: CE143_04540; N-acetylgalactosamine PTS system EIIB component: CE143_04525; N-acetylgalactosamine PTS system EIIC component: CE143_04530; N-acetylgalactosamine PTS system EIID component: CE143_04535.
D-Galactosamine <=> D-Galactosamine 6-phosphate. D-Galactosamine + Protein N(pi)-phospho-L-histidine <=> D-Galactosamine 6-phosphate + Protein histidine (R08367, EC 2.7.1.-). Catalysed by N-acetylgalactosamine PTS system EIIA component: CE143_04540.
7,9,12-Decaketide intermediate 4 <=> 7,9,12-Decaketide intermediate 5. 7,9,12-Decaketide intermediate 4 + NADPH + H+ <=> 7,9,12-Decaketide intermediate 5 + NADP+ (R09264, EC 1.1.1.-). Catalysed by ketoreductase: CE143_21850.
FADH2 <=> FAD. FADH2 + NAD+ <=> FAD + NADH + H+ (R09748, EC 1.5.1.36). Catalysed by flavin reductase (NADH): hpaC.
Reduced riboflavin <=> Riboflavin. Reduced riboflavin + NAD+ <=> Riboflavin + NADH + H+ (R09750, EC 1.5.1.36, 1.5.1.41). Catalysed by flavin reductase (NADH): hpaC; NAD(P)H-flavin reductase: CE143_22365.
1D-chiro-Inositol <=> 1-Keto-D-chiro-inositol. 1D-chiro-Inositol + NAD+ <=> 1-Keto-D-chiro-inositol + NADH + H+ (R09951, EC 1.1.1.369). Catalysed by myo-inositol 2-dehydrogenase / D-chiro-inositol 1-dehydrogenase: iolG.
Propane-1,2-diol <=> Hydroxyacetone. Propane-1,2-diol + NAD+ <=> Hydroxyacetone + NADH + H+ (R10717, EC 1.1.1.6). Catalysed by glycerol dehydrogenase: gldA.
L-Allothreonine <=> L-2-Amino-3-oxobutanoic acid. L-Allothreonine + NADP+ <=> L-2-Amino-3-oxobutanoic acid + NADPH + H+ (R10851, EC 1.1.1.381). Catalysed by 3-hydroxy acid dehydrogenase / malonic semialdehyde reductase: CE143_11420.
(S)-2-Aminobutanoate <=> 2-Oxobutanoate. (S)-2-Aminobutanoate + 2-Oxoglutarate <=> 2-Oxobutanoate + L-Glutamate (R10991, EC 2.6.1.42). Catalysed by branched-chain amino acid aminotransferase: ilvE, CE143_15560, CE143_23710.
(S)-2-Aminobutanoate <=> gamma-L-Glutamyl-L-2-aminobutyrate. ATP + L-Glutamate + (S)-2-Aminobutanoate <=> ADP + Orthophosphate + gamma-L-Glutamyl-L-2-aminobutyrate (R10993, EC 6.3.2.2). Catalysed by glutamate---cysteine ligase: CE143_06280.
gamma-L-Glutamyl-L-2-aminobutyrate <=> Ophthalmate. ATP + gamma-L-Glutamyl-L-2-aminobutyrate + Glycine <=> ADP + Orthophosphate + Ophthalmate (R10994, EC 6.3.2.3). Catalysed by glutathione synthase: CE143_05895.
H. pylori KDO2-lipid IVA <=> Stearoyl-KDO2-lipid IVA. Octadecanoyl-[acyl-carrier protein] + H. pylori KDO2-lipid IVA <=> Stearoyl-KDO2-lipid IVA + Acyl-carrier protein (R12193, EC 2.3.1.-). Catalysed by Kdo2-lipid IVA lauroyltransferase/acyltransferase: CE143_09370.
Acyl-[acyl-carrier protein] <=> Acyl phosphate. Acyl-[acyl-carrier protein] + Orthophosphate <=> Acyl phosphate + Acyl-carrier protein (R12240, EC 2.3.1.274). Catalysed by phosphate acyltransferase: CE143_14485.
Acyl-[acyl-carrier protein] + Malonyl-[acyl-carrier protein] <=> 3-Oxoacyl-[acyl-carrier protein] + CO2 + Acyl-carrier protein (R02768, EC 2.3.1.179, 2.3.1.41). Catalysed by 3-oxoacyl-[acyl-carrier-protein] synthase I: CE143_16400; 3-oxoacyl-[acyl-carrier-protein] synthase II: CE143_10600, CE143_11330, fabF, CE143_21830, CE143_23675.

## Other genes on the map
CE143_07385: cytochrome bd-I oxidase subunit CydX [K00424; EC 7.1.1.7]
CE143_00215: F0F1 ATP synthase subunit A [K02108]
CE143_00205: F0F1 ATP synthase subunit B [K02109]
CE143_00210: ATP synthase subunit C [K02110]
atpA (CE143_00195): ATP synthase subunit alpha [K02111; EC 7.1.2.2, 7.2.2.1]
atpD (CE143_00185): ATP synthase subunit beta [K02112; EC 7.1.2.2, 7.2.2.1]
CE143_00200: F0F1 ATP synthase subunit delta [K02113]
atpC (CE143_00180): ATP synthase epsilon chain [K02114]
CE143_00190: F0F1 ATP synthase subunit gamma [K02115]
CE143_19350: cytochrome o ubiquinol oxidase subunit III [K02299]
CE143_19355: cytochrome o ubiquinol oxidase subunit IV [K02300]
CE143_06655: glucosamine-6-phosphate deaminase [K02564; EC 3.5.99.6]
CE143_02130: UDP-D-galactose--(glucosyl)lipopolysaccharide-1,6-D-galactosyltransferase [K02840; EC 2.4.1.-]
CE143_15435: hypothetical protein [K02840; EC 2.4.1.-]
CE143_24825: lipopolysaccharide heptosyltransferase 1 [K02841; EC 2.4.99.23]
CE143_24820: ADP-heptose--LPS heptosyltransferase [K02843; EC 2.4.99.24]
CE143_24840: glycosyl transferase family 1 [K02844; EC 2.4.1.-]
CE143_24870: O-antigen ligase WaaL [K02847; EC 2.4.99.26]
rfaQ (CE143_24845): putative lipopolysaccharide heptosyltransferase III [K02849; EC 2.4.99.25]
CE143_18475: peptidoglycan glycosyltransferase FtsI [K03587; EC 3.4.16.4]
CE143_20505: monofunctional biosynthetic peptidoglycan transglycosylase [K03814; EC 2.4.99.28]
CE143_14410: NADH dehydrogenase family protein [K03885; EC 1.6.5.9]
mrcB (CE143_04680): penicillin-binding protein 1B [K05365; EC 2.4.99.28, 3.4.16.4]
CE143_00445: carboxypeptidase/penicillin-binding protein 1A [K05366; EC 2.4.99.28, 3.4.16.4]
CE143_06890: penicillin-binding protein 1C [K05367; EC 2.4.99.28]
CE143_06525: penicillin-binding protein 2 [K05515; EC 3.4.16.4]
CE143_06510: serine-type D-Ala-D-Ala carboxypeptidase [K07258; EC 3.4.16.4]
CE143_08105: serine-type D-Ala-D-Ala carboxypeptidase [K07258; EC 3.4.16.4]
CE143_22900: serine-type D-Ala-D-Ala carboxypeptidase [K07259; EC 3.4.16.4, 3.4.21.-]
CE143_13425: l-ornithine 5-monooxygenase [K10531; EC 1.14.13.195, 1.14.13.196]
CE143_22735: hypothetical protein [K24843]

## Modules complete in this genome
Valine/isoleucine biosynthesis, pyruvate => valine / 2-oxobutanoate => isoleucine (M00019)
Serine biosynthesis, glycerate-3P => serine (M00020)
Cysteine biosynthesis, serine => cysteine (M00021)
Shikimate pathway, phosphoenolpyruvate + erythrose-4P => chorismate (M00022)
Tryptophan biosynthesis, chorismate => tryptophan (M00023)
Phenylalanine biosynthesis, chorismate => phenylpyruvate => phenylalanine (M00024)
Tyrosine biosynthesis, chorismate => HPP => tyrosine (M00025)
Riboflavin biosynthesis, plants and bacteria, GTP => riboflavin/FMN/FAD (M00125)
Tetrahydrofolate biosynthesis, GTP => THF (M00126)
Fumarate reductase, prokaryotes (M00150)
C10-C20 isoprenoid biosynthesis, bacteria (M00364)
Histidine biosynthesis, PRPP => histidine (M00026)
Ornithine biosynthesis, glutamate => ornithine (M00028)
Thiamine biosynthesis, prokaryotes, AIR (+ DXP/tyrosine) => TMP/TPP (M00127)
De novo purine biosynthesis, PRPP + glutamine => IMP (M00048)
Adenine ribonucleotide biosynthesis, IMP => ADP,ATP (M00049)
Guanine ribonucleotide biosynthesis, IMP => GDP,GTP (M00050)
De novo pyrimidine biosynthesis, glutamine (+ PRPP) => UMP (M00051)
Pyrimidine ribonucleotide biosynthesis, UMP => UDP/UTP,CDP/CTP (M00052)
Deoxyribonucleotide biosynthesis, ADP/GDP/CDP/UDP => dATP/dGTP/dCTP/dUTP (M00053)
beta-Oxidation, acyl-CoA synthesis (M00086)
Polyamine biosynthesis, arginine => agmatine => putrescine => spermidine (M00133)
KDO2-lipid A biosynthesis, Raetz pathway, LpxL-LpxM type (M00060)
Glucuronate degradation, glucuronate => pyruvate + glyceraldehyde-3P (M00061)
CMP-KDO biosynthesis, ribulose-5P => CMP-KDO (M00063)
ADP-LDmanHep biosynthesis, sedoheptulose-7P => ADP-LDmanHep (M00064)
Cytochrome bd ubiquinol oxidase (M00153)
Cysteine biosynthesis, homocysteine + serine => cysteine (M00338)
Histidine degradation, histidine => N-formiminoglutamate => glutamate (M00045)
NADH:quinone oxidoreductase, prokaryotes (M00144)
Succinate dehydrogenase, prokaryotes (M00149)
Citrate cycle, first carbon oxidation, oxaloacetate => 2-oxoglutarate (M00010)
Citrate cycle, second carbon oxidation, 2-oxoglutarate => oxaloacetate (M00011)
Glyoxylate cycle (M00012)
Glycolysis, core module involving three-carbon compounds (M00002)
Gluconeogenesis, oxaloacetate => fructose-6P (M00003)
Pentose phosphate pathway (Pentose phosphate cycle) (M00004)
PRPP biosynthesis, ribose-5P => PRPP (M00005)
Pentose phosphate pathway, oxidative phase, glucose-6P => ribulose-5P (M00006)
Glycolysis (Embden-Meyerhof pathway), glucose => pyruvate (M00001)
NAD biosynthesis, aspartate => quinolinate => NAD (M00115)
Menaquinone biosynthesis, chorismate (+ polyprenyl-PP) => menaquinol (M00116)
Ubiquinone biosynthesis, prokaryotes, chorismate (+ polyprenyl-PP) => ubiquinol (M00117)
Glutathione biosynthesis, glutamate => glutathione (M00118)
Pantothenate biosynthesis, valine/L-aspartate => pantothenate (M00119)
Pentose phosphate pathway, non-oxidative phase, fructose-6P => ribose-5P (M00007)
Citrate cycle (TCA cycle, Krebs cycle) (M00009)
Proline biosynthesis, glutamate => proline (M00015)
Lysine biosynthesis, succinyl-DAP pathway, aspartate => lysine (M00016)
Methionine biosynthesis, aspartate => homoserine => methionine (M00017)
Threonine biosynthesis, aspartate => homoserine => threonine (M00018)
Coenzyme A biosynthesis, pantothenate => CoA (M00120)
Heme biosynthesis, plants and bacteria, glutamate => heme (M00121)
Cobalamin biosynthesis, cobyrinate a,c-diamide => cobalamin (M00122)
Biotin biosynthesis, pimeloyl-ACP/CoA => biotin (M00123)
Pyridoxal phosphate biosynthesis, erythrose-4P => pyridoxal-P (M00124)
C5 isoprenoid biosynthesis, non-mevalonate pathway (M00096)
Lycopene biosynthesis, geranylgeranyl-PP => lycopene (M00097)
Assimilatory sulfate reduction, sulfate => H2S (M00176)
Homoprotocatechuate degradation, homoprotocatechuate => 2-oxohept-3-enedioate (M00533)
UDP-Glc biosynthesis, Glc => UDP-Glc (M00549)
Glycine cleavage system (M00621)
Galactose degradation, Leloir pathway, galactose => alpha-D-glucose-1P (M00632)
Und-P-alpha-L-Ara4N biosynthesis, UDP-Glc => UDP-L-Ara4FN => Und-P-alpha-L-Ara4N (M00761)
Cytochrome o ubiquinol oxidase (M00417)
UDP-Gal biosynthesis, Gal => UDP-Gal (M00554)
Isoleucine biosynthesis, threonine => 2-oxobutanoate => isoleucine (M00570)
Pimeloyl-ACP biosynthesis, BioC-BioH pathway, malonyl-ACP => pimeloyl-ACP (M00572)
F-type ATPase, prokaryotes and chloroplasts (M00157)
Phosphate acetyltransferase-acetate kinase pathway, acetyl-CoA => acetate (M00579)
Leucine biosynthesis, 2-oxoisovalerate => 2-oxoisocaproate (M00432)
Fatty acid biosynthesis, initiation (M00082)
Fatty acid biosynthesis, elongation (M00083)
CAM (Crassulacean acid metabolism), dark (M00168)
Pyruvate oxidation, pyruvate => acetyl-CoA (M00307)
beta-Oxidation (M00087)
Phosphatidylethanolamine (PE) biosynthesis, PA => PS => PE (M00093)
Arginine biosynthesis, ornithine => arginine (M00844)
Siroheme biosynthesis, glutamyl-tRNA => siroheme (M00846)
Glycogen degradation, glycogen => glucose-6P (M00855)
dTDP-L-Rha biosynthesis, Glc-1P => dTDP-L-Rha (M00793)
Arginine succinyltransferase pathway, arginine => glutamate (M00879)
Lipoic acid biosynthesis, plants and bacteria, octanoyl-ACP => dihydrolipoyl-E2/H (M00881)
Molybdenum cofactor biosynthesis, GTP => molybdenum cofactor (M00880)
Pyrimidine deoxyribonucleotide biosynthesis, UDP => dTTP (M00938)
Hydroxyproline degradation, trans-4-hydroxy-L-proline => 2-oxoglutarate (M00948)
Proline degradation, proline => glutamate (M00970)
UDP-GlcNAc biosynthesis, prokaryotes, Fru-6P => UDP-GlcNAc (M00909)
UDP-MurNAc biosynthesis, Fru-6P => UDP-MurNAc (M00995)
CDP-Abe biosynthesis, Glc-1P => CDP-Abe (M01030)
PreQ1 biosynthesis, GTP => 7-Aminomethyl-7-deazaguanine (M00988)
UDP-GlcA/GalA biosynthesis, UDP-Glc => UDP-GlcA => UDP-GalA (M00999)
UDP-ManNAc3NAcA biosynthesis, UDP-GlcNAc => UDP-ManNAc3NAcA (M01035)
Ornithine-ammonia cycle (M00978)
UDP-ManNAcA biosynthesis, UDP-GlcNAc => UDP-ManNAcA (M01014)
dTDP-D-Fuc4NAc biosynthesis, Glc-1P => dTDP-D-Fuc4NAc (M01025)
Methylcitrate cycle (M00982)

## Related pathways
Glycolysis / Gluconeogenesis; Citrate cycle (TCA cycle); Pentose phosphate pathway; Pentose and glucuronate interconversions; Fructose and mannose metabolism; Galactose metabolism; Ascorbate and aldarate metabolism; Fatty acid biosynthesis; Fatty acid degradation; Mycolic acid biosynthesis; Ubiquinone and other terpenoid-quinone biosynthesis; Oxidative phosphorylation; Arginine biosynthesis; Purine metabolism; Pyrimidine metabolism; Alanine, aspartate and glutamate metabolism; Glycine, serine and threonine metabolism; Monobactam biosynthesis; Cysteine and methionine metabolism; Valine, leucine and isoleucine degradation; Valine, leucine and isoleucine biosynthesis; Lysine biosynthesis; Lysine degradation; Arginine and proline metabolism; Carbapenem biosynthesis; Histidine metabolism; Tyrosine metabolism; Phenylalanine metabolism; Chlorocyclohexane and chlorobenzene degradation; Benzoate degradation; Tryptophan metabolism; Phenylalanine, tyrosine and tryptophan biosynthesis; Novobiocin biosynthesis; beta-Alanine metabolism; Taurine and hypotaurine metabolism; Selenocompound metabolism; Cyanoamino acid metabolism; D-Amino acid metabolism; Glutathione metabolism; Starch and sucrose metabolism; Other glycan degradation; Amino sugar and nucleotide sugar metabolism; Streptomycin biosynthesis; Polyketide sugar unit biosynthesis; Acarbose and validamycin biosynthesis; Lipopolysaccharide biosynthesis; O-Antigen nucleotide sugar biosynthesis; O-Antigen repeat unit biosynthesis; Exopolysaccharide biosynthesis; Peptidoglycan biosynthesis; Teichoic acid biosynthesis; Glycerolipid metabolism; Inositol phosphate metabolism; Glycerophospholipid metabolism; alpha-Linolenic acid metabolism; Sphingolipid metabolism; Pyruvate metabolism; Dioxin degradation; Xylene degradation; Chloroalkane and chloroalkene degradation; Naphthalene degradation; Aminobenzoate degradation; Glyoxylate and dicarboxylate metabolism; Nitrotoluene degradation; Propanoate metabolism; Styrene degradation; Butanoate metabolism; C5-Branched dibasic acid metabolism; One carbon pool by folate; Methane metabolism; Carbon fixation by Calvin cycle; Other carbon fixation pathways; Thiamine metabolism; Riboflavin metabolism; Vitamin B6 metabolism; Nicotinate and nicotinamide metabolism; Pantothenate and CoA biosynthesis; Biotin metabolism; Lipoic acid metabolism; Folate biosynthesis; Porphyrin metabolism; Terpenoid backbone biosynthesis; Carotenoid biosynthesis; Pinene, camphor and geraniol degradation; Nitrogen metabolism; Sulfur metabolism; Caprolactam degradation; Biosynthesis of various other secondary metabolites; Biosynthesis of various plant secondary metabolites; Biosynthesis of unsaturated fatty acids; Biosynthesis of siderophore group nonribosomal peptides; Biosynthesis of type II polyketide backbone
